Glycine, serine and threonine metabolism in Ligilactobacillus salivarius
Subsystem of Lactobacillus salivarius strain ZLS006 (Tjmoutinho/Lactobacillus), a genome-scale metabolic model of Ligilactobacillus salivarius. It holds 18 reactions and 22 genes.
The model file names no subsystems; reactions are grouped by the subsystem or pathway that their identifiers have in BiGG, VMH, KEGG or MetaCyc, so a group may be only a fragment of its pathway.

1. ATP:L-aspartate 4-phosphotransferase (rxn00337_c), EC 2.7.2.4
   ATP + L-Aspartate <-> ADP + 4-Phospho-L-aspartate  (cytosol)
   Genes: 1624__SBML_DOTOSBML_DOT__peg_._758

2. L-Aspartate-4-semialdehyde:NADP+ oxidoreductase (phosphorylating) (rxn01643_c), EC 1.2.1.11
   NADPH + H+ + 4-Phospho-L-aspartate -> NADP + Phosphate + L-Aspartate4-semialdehyde  (cytosol)
   Genes: 1624__SBML_DOTOSBML_DOT__peg_._1523 or 1624__SBML_DOTOSBML_DOT__peg_._1523

3. L-Homoserine:NAD+ oxidoreductase (rxn01301_c), EC 1.1.1.3
   NAD + L-Homoserine <-> NADH + H+ + L-Aspartate4-semialdehyde  (cytosol)
   Genes: 1624__SBML_DOTOSBML_DOT__peg_._246 or 1624__SBML_DOTOSBML_DOT__peg_._246

4. L-Homoserine:NADP+ oxidoreductase (rxn01302_c), EC 1.1.1.3
   NADP + L-Homoserine <-> NADPH + H+ + L-Aspartate4-semialdehyde  (cytosol)
   Genes: 1624__SBML_DOTOSBML_DOT__peg_._246 or 1624__SBML_DOTOSBML_DOT__peg_._246

5. ATP:(R)-glycerate 3-phosphotransferase (rxn01102_c), EC 2.7.1.31
   ATP + Glycerate <-> ADP + H+ + 3-Phosphoglycerate  (cytosol)
   Genes: (1624__SBML_DOTOSBML_DOT__peg_._39 or 1624__SBML_DOTOSBML_DOT__peg_._50) or 1624__SBML_DOTOSBML_DOT__peg_._90

6. 3-Phospho-D-glycerate:NAD+ 2-oxidoreductase (rxn01101_c), EC 1.1.1.95
   NAD + 3-Phosphoglycerate <-> NADH + H+ + 3-Phosphonooxypyruvate  (cytosol)
   Genes: 1624__SBML_DOTOSBML_DOT__peg_._1697 or 1624__SBML_DOTOSBML_DOT__peg_._715

7. 3-Phosphoserine:2-oxoglutarate aminotransferase (rxn02914_c), EC 2.6.1.52
   2-Oxoglutarate + phosphoserine <-> L-Glutamate + 3-Phosphonooxypyruvate  (cytosol)
   Genes: 1624__SBML_DOTOSBML_DOT__peg_._1698

8. ATP:L-homoserine O-phosphotransferase (rxn01300_c), EC 2.7.1.39
   ATP + L-Homoserine <-> ADP + H+ + O-Phospho-L-homoserine  (cytosol)
   Genes: 1624__SBML_DOTOSBML_DOT__peg_._247

9. O-phospho-L-homoserine phosphate-lyase (adding water;L-threonine-forming) (rxn01069_c), EC 4.2.3.1, 4.2.99.2
   H2O + O-Phospho-L-homoserine -> Phosphate + L-Threonine  (cytosol)
   Genes: 1624__SBML_DOTOSBML_DOT__peg_._243

10. rxn12191 (rxn12191_c), EC 1.1.1.-, 1.1.1.1
   NADP + Choline <-> NADPH + H+ + Betaine aldehyde  (cytosol)
   Genes: 1624__SBML_DOTOSBML_DOT__peg_._1941 or 1624__SBML_DOTOSBML_DOT__peg_._1983 or 1624__SBML_DOTOSBML_DOT__peg_._2042 or 1624__SBML_DOTOSBML_DOT__peg_._29

11. choline dehydrogenase (rxn10770_c), EC 1.1.1.1
   NAD + Choline <-> NADH + H+ + Betaine aldehyde  (cytosol)
   Genes: 1624__SBML_DOTOSBML_DOT__peg_._1941 or 1624__SBML_DOTOSBML_DOT__peg_._1983 or 1624__SBML_DOTOSBML_DOT__peg_._2042 or 1624__SBML_DOTOSBML_DOT__peg_._29

12. L-cystathionine cysteine-lyase (deaminating; 2-oxobutanoate-forming) (rxn00742_c), EC 4.4.1.1
   H2O + Cystathionine -> NH3 + L-Cysteine + 2-Oxobutyrate  (cytosol)
   Genes: 1624__SBML_DOTOSBML_DOT__peg_._1801

13. L-serine hydro-lyase (adding hydrogen sulfide, L-cysteine-forming) (rxn05909_c), EC 4.2.1.22
   L-Serine + H+ + H2S <-> H2O + L-Cysteine  (cytosol)
   Genes: 1624__SBML_DOTOSBML_DOT__peg_._1802

14. S-Adenosyl-L-methionine:glycine N-methyltransferase (rxn00270_c), EC 2.1.1.156, 2.1.1.162, 2.1.1.20
   S-Adenosyl-homocysteine + H+ + Sarcosine -> S-Adenosyl-L-methionine + Glycine  (cytosol)

15. 5,10-Methylenetetrahydrofolate:glycine hydroxymethyltransferase (rxn00692_c), EC 2.1.2.1
   H2O + Glycine + 5-10-Methylenetetrahydrofolate <-> L-Serine + Tetrahydrofolate  (cytosol)
   Genes: 1624__SBML_DOTOSBML_DOT__peg_._911

16. L-serine ammonia-lyase (rxn00165_c), EC 4.2.1.13, 4.3.1.17, 4.3.1.19
   L-Serine -> NH3 + Pyruvate  (cytosol)
   Genes: 1624__SBML_DOTOSBML_DOT__peg_._1968 and 1624__SBML_DOTOSBML_DOT__peg_._1969

17. S-aminomethyldihydrolipoylprotein:(6S)-tetrahydrofolate aminomethyltransferase (ammonia-forming) (rxn06600_c), EC 2.1.2.10
   Tetrahydrofolate + S-Aminomethyldihydrolipoylprotein -> NH3 + 5-10-Methylenetetrahydrofolate + Dihydrolipolprotein  (cytosol)
   Genes: 1624__SBML_DOTOSBML_DOT__peg_._1076

18. L-Arginine:glycine amidinotransferase (rxn00404_c), EC 2.1.4.1
   Glycine + L-Arginine <-> Ornithine + Glycocyamine  (cytosol)
   Genes: 1624__SBML_DOTOSBML_DOT__peg_._1922